Water-water cycle in an organism or community that the file does not name (part 8 of 36)
Subsystem of Model Exported from COBRA Toolbox (emilpaulitz/PCM), a genome-scale metabolic model of an organism or community that the file does not name. It holds 859 reactions and 61 genes.

189. photosystem II (PSII_h_EXP_223), EC 1.10.3.9
   2 H2O, water [chloroplast] + 4 H+, proton [chloroplast] + 4 Photon [chloroplast] + 2 Plastoquinone-9 [chloroplast] + 0.00585607 prot_G00178 [chloroplast] + 0.00847227 prot_G00239 [chloroplast] + 0.0043989 prot_G00309 [chloroplast] + 0.00851752 prot_G00338 [chloroplast] + 0.00354605 prot_G00453 [chloroplast] + 0.00411388 prot_G00557 [chloroplast] + 0.00334461 prot_G00950 [chloroplast] + 0.00747528 prot_G00967 [chloroplast] + 0.0106338 prot_G01351 [chloroplast] + 0.0118793 prot_G01629 [chloroplast] + 0.0170967 prot_G01663 [chloroplast] + 0.0033811 prot_G01681 [chloroplast] + 0.0254697 prot_G01688 [chloroplast] + 0.0144323 prot_P56761 [chloroplast] + 0.00342562 prot_P56779 [chloroplast] + 0.00150243 prot_P56781 [chloroplast] + 0.0025454 prot_P56782 [chloroplast] + 0.00239724 prot_P56790 [chloroplast] + 0.00163125 prot_P60129 [chloroplast] + 0.00139477 prot_P61839 [chloroplast] + 0.00161446 prot_P62095 [chloroplast] + 0.00152104 prot_P62100 [chloroplast] + 0.00138054 prot_P62109 [chloroplast] + 0.00172321 prot_P62113 [chloroplast] -> O2, oxygen [chloroplast] + 4 H+, proton [thylakoidLumen] + 2 Plastoquinol-9 [chloroplast]
   Genes: ATZin9_CG10200 and ATZin9_CG10860 and ATZin9_CG10940 and ATZin9_CG11140 and AtCg00070 and AtCg00080 and AtCg00220 and AtCg00270 and AtCg00300 and AtCg00550 and AtCg00560 and AtCg00570 and AtCg00580 and AtCg00690 and AtCg00700 and ATZin9_1G15510 and ATZin9_1G42340 and ATZin9_1G59980 and ATZin9_1G70640 and ATZin9_2G15290 and ATZin9_2G30920 and ATZin9_3G30300 and ATZin9_4G14790 and ATZin9_5G64690

190. photosystem II (PSII_h_EXP_224), EC 1.10.3.9
   2 H2O, water [chloroplast] + 4 H+, proton [chloroplast] + 4 Photon [chloroplast] + 2 Plastoquinone-9 [chloroplast] + 0.00585607 prot_G00178 [chloroplast] + 0.00847227 prot_G00239 [chloroplast] + 0.0043989 prot_G00309 [chloroplast] + 0.00851752 prot_G00338 [chloroplast] + 0.00354605 prot_G00453 [chloroplast] + 0.00411388 prot_G00557 [chloroplast] + 0.00334461 prot_G00950 [chloroplast] + 0.00747528 prot_G00967 [chloroplast] + 0.0106338 prot_G01351 [chloroplast] + 0.0033811 prot_G01628 [chloroplast] + 0.0118793 prot_G01639 [chloroplast] + 0.0170967 prot_G01663 [chloroplast] + 0.0254697 prot_G01688 [chloroplast] + 0.0144323 prot_P56761 [chloroplast] + 0.00342562 prot_P56779 [chloroplast] + 0.00150243 prot_P56781 [chloroplast] + 0.0025454 prot_P56782 [chloroplast] + 0.00239724 prot_P56790 [chloroplast] + 0.00163125 prot_P60129 [chloroplast] + 0.00139477 prot_P61839 [chloroplast] + 0.00161446 prot_P62095 [chloroplast] + 0.00152104 prot_P62100 [chloroplast] + 0.00138054 prot_P62109 [chloroplast] + 0.00172321 prot_P62113 [chloroplast] -> O2, oxygen [chloroplast] + 4 H+, proton [thylakoidLumen] + 2 Plastoquinol-9 [chloroplast]
   Genes: ATZin9_CG10200 and ATZin9_CG10860 and ATZin9_CG10870 and ATZin9_CG11200 and AtCg00070 and AtCg00080 and AtCg00220 and AtCg00270 and AtCg00300 and AtCg00550 and AtCg00560 and AtCg00570 and AtCg00580 and AtCg00690 and AtCg00700 and ATZin9_1G15510 and ATZin9_1G42340 and ATZin9_1G59980 and ATZin9_1G70640 and ATZin9_2G15290 and ATZin9_2G30920 and ATZin9_3G30300 and ATZin9_4G14790 and ATZin9_5G64690

191. photosystem II (PSII_h_EXP_225), EC 1.10.3.9
   2 H2O, water [chloroplast] + 4 H+, proton [chloroplast] + 4 Photon [chloroplast] + 2 Plastoquinone-9 [chloroplast] + 0.00585607 prot_G00178 [chloroplast] + 0.00847227 prot_G00239 [chloroplast] + 0.0043989 prot_G00309 [chloroplast] + 0.00851752 prot_G00338 [chloroplast] + 0.00354605 prot_G00453 [chloroplast] + 0.00411388 prot_G00557 [chloroplast] + 0.00334461 prot_G00950 [chloroplast] + 0.00747528 prot_G00967 [chloroplast] + 0.0106338 prot_G01351 [chloroplast] + 0.0033811 prot_G01624 [chloroplast] + 0.0118793 prot_G01639 [chloroplast] + 0.0170967 prot_G01652 [chloroplast] + 0.0254697 prot_G01688 [chloroplast] + 0.0144323 prot_P56761 [chloroplast] + 0.00342562 prot_P56779 [chloroplast] + 0.00150243 prot_P56781 [chloroplast] + 0.0025454 prot_P56782 [chloroplast] + 0.00239724 prot_P56790 [chloroplast] + 0.00163125 prot_P60129 [chloroplast] + 0.00139477 prot_P61839 [chloroplast] + 0.00161446 prot_P62095 [chloroplast] + 0.00152104 prot_P62100 [chloroplast] + 0.00138054 prot_P62109 [chloroplast] + 0.00172321 prot_P62113 [chloroplast] -> O2, oxygen [chloroplast] + 4 H+, proton [thylakoidLumen] + 2 Plastoquinol-9 [chloroplast]
   Genes: ATZin9_CG10200 and ATZin9_CG10800 and ATZin9_CG10930 and ATZin9_CG11200 and AtCg00070 and AtCg00080 and AtCg00220 and AtCg00270 and AtCg00300 and AtCg00550 and AtCg00560 and AtCg00570 and AtCg00580 and AtCg00690 and AtCg00700 and ATZin9_1G15510 and ATZin9_1G42340 and ATZin9_1G59980 and ATZin9_1G70640 and ATZin9_2G15290 and ATZin9_2G30920 and ATZin9_3G30300 and ATZin9_4G14790 and ATZin9_5G64690

192. photosystem II (PSII_h_EXP_226), EC 1.10.3.9
   2 H2O, water [chloroplast] + 4 H+, proton [chloroplast] + 4 Photon [chloroplast] + 2 Plastoquinone-9 [chloroplast] + 0.00585607 prot_G00178 [chloroplast] + 0.00847227 prot_G00239 [chloroplast] + 0.0043989 prot_G00309 [chloroplast] + 0.00851752 prot_G00338 [chloroplast] + 0.00354605 prot_G00453 [chloroplast] + 0.00411388 prot_G00557 [chloroplast] + 0.00334461 prot_G00950 [chloroplast] + 0.00747528 prot_G00967 [chloroplast] + 0.0106338 prot_G01351 [chloroplast] + 0.0118793 prot_G01639 [chloroplast] + 0.0033811 prot_G01681 [chloroplast] + 0.0170967 prot_G01684 [chloroplast] + 0.0254697 prot_G01688 [chloroplast] + 0.0144323 prot_P56761 [chloroplast] + 0.00342562 prot_P56779 [chloroplast] + 0.00150243 prot_P56781 [chloroplast] + 0.0025454 prot_P56782 [chloroplast] + 0.00239724 prot_P56790 [chloroplast] + 0.00163125 prot_P60129 [chloroplast] + 0.00139477 prot_P61839 [chloroplast] + 0.00161446 prot_P62095 [chloroplast] + 0.00152104 prot_P62100 [chloroplast] + 0.00138054 prot_P62109 [chloroplast] + 0.00172321 prot_P62113 [chloroplast] -> O2, oxygen [chloroplast] + 4 H+, proton [thylakoidLumen] + 2 Plastoquinol-9 [chloroplast]
   Genes: ATZin9_CG10200 and ATZin9_CG10790 and ATZin9_CG10940 and ATZin9_CG11200 and AtCg00070 and AtCg00080 and AtCg00220 and AtCg00270 and AtCg00300 and AtCg00550 and AtCg00560 and AtCg00570 and AtCg00580 and AtCg00690 and AtCg00700 and ATZin9_1G15510 and ATZin9_1G42340 and ATZin9_1G59980 and ATZin9_1G70640 and ATZin9_2G15290 and ATZin9_2G30920 and ATZin9_3G30300 and ATZin9_4G14790 and ATZin9_5G64690

193. photosystem II (PSII_h_EXP_227), EC 1.10.3.9
   2 H2O, water [chloroplast] + 4 H+, proton [chloroplast] + 4 Photon [chloroplast] + 2 Plastoquinone-9 [chloroplast] + 0.00585607 prot_G00178 [chloroplast] + 0.00847227 prot_G00239 [chloroplast] + 0.0043989 prot_G00309 [chloroplast] + 0.00851752 prot_G00338 [chloroplast] + 0.00354605 prot_G00453 [chloroplast] + 0.00411388 prot_G00557 [chloroplast] + 0.00334461 prot_G00950 [chloroplast] + 0.00747528 prot_G00967 [chloroplast] + 0.0106338 prot_G01351 [chloroplast] + 0.0230915 prot_G01582 [chloroplast] + 0.0118793 prot_G01639 [chloroplast] + 0.0170967 prot_G01652 [chloroplast] + 0.0033811 prot_G01680 [chloroplast] + 0.0144323 prot_P56761 [chloroplast] + 0.00342562 prot_P56779 [chloroplast] + 0.00150243 prot_P56781 [chloroplast] + 0.0025454 prot_P56782 [chloroplast] + 0.00239724 prot_P56790 [chloroplast] + 0.00163125 prot_P60129 [chloroplast] + 0.00139477 prot_P61839 [chloroplast] + 0.00161446 prot_P62095 [chloroplast] + 0.00152104 prot_P62100 [chloroplast] + 0.00138054 prot_P62109 [chloroplast] + 0.00172321 prot_P62113 [chloroplast] -> O2, oxygen [chloroplast] + 4 H+, proton [thylakoidLumen] + 2 Plastoquinol-9 [chloroplast]
   Genes: ATZin9_CG10440 and ATZin9_CG10550 and ATZin9_CG10930 and ATZin9_CG11200 and AtCg00070 and AtCg00080 and AtCg00220 and AtCg00270 and AtCg00300 and AtCg00550 and AtCg00560 and AtCg00570 and AtCg00580 and AtCg00690 and AtCg00700 and ATZin9_1G15510 and ATZin9_1G42340 and ATZin9_1G59980 and ATZin9_1G70640 and ATZin9_2G15290 and ATZin9_2G30920 and ATZin9_3G30300 and ATZin9_4G14790 and ATZin9_5G64690

194. photosystem II (PSII_h_EXP_228), EC 1.10.3.9
   2 H2O, water [chloroplast] + 4 H+, proton [chloroplast] + 4 Photon [chloroplast] + 2 Plastoquinone-9 [chloroplast] + 0.00585607 prot_G00178 [chloroplast] + 0.00847227 prot_G00239 [chloroplast] + 0.0043989 prot_G00309 [chloroplast] + 0.00851752 prot_G00338 [chloroplast] + 0.00354605 prot_G00453 [chloroplast] + 0.00411388 prot_G00557 [chloroplast] + 0.00334461 prot_G00950 [chloroplast] + 0.00747528 prot_G00967 [chloroplast] + 0.0106338 prot_G01351 [chloroplast] + 0.0170967 prot_G01575 [chloroplast] + 0.0230915 prot_G01582 [chloroplast] + 0.0118793 prot_G01639 [chloroplast] + 0.0033811 prot_G01681 [chloroplast] + 0.0144323 prot_P56761 [chloroplast] + 0.00342562 prot_P56779 [chloroplast] + 0.00150243 prot_P56781 [chloroplast] + 0.0025454 prot_P56782 [chloroplast] + 0.00239724 prot_P56790 [chloroplast] + 0.00163125 prot_P60129 [chloroplast] + 0.00139477 prot_P61839 [chloroplast] + 0.00161446 prot_P62095 [chloroplast] + 0.00152104 prot_P62100 [chloroplast] + 0.00138054 prot_P62109 [chloroplast] + 0.00172321 prot_P62113 [chloroplast] -> O2, oxygen [chloroplast] + 4 H+, proton [thylakoidLumen] + 2 Plastoquinol-9 [chloroplast]
   Genes: ATZin9_CG10440 and ATZin9_CG10540 and ATZin9_CG10940 and ATZin9_CG11200 and AtCg00070 and AtCg00080 and AtCg00220 and AtCg00270 and AtCg00300 and AtCg00550 and AtCg00560 and AtCg00570 and AtCg00580 and AtCg00690 and AtCg00700 and ATZin9_1G15510 and ATZin9_1G42340 and ATZin9_1G59980 and ATZin9_1G70640 and ATZin9_2G15290 and ATZin9_2G30920 and ATZin9_3G30300 and ATZin9_4G14790 and ATZin9_5G64690

195. photosystem II (PSII_h_EXP_229), EC 1.10.3.9
   2 H2O, water [chloroplast] + 4 H+, proton [chloroplast] + 4 Photon [chloroplast] + 2 Plastoquinone-9 [chloroplast] + 0.00585607 prot_G00178 [chloroplast] + 0.00847227 prot_G00239 [chloroplast] + 0.0043989 prot_G00309 [chloroplast] + 0.00851752 prot_G00338 [chloroplast] + 0.00354605 prot_G00453 [chloroplast] + 0.00411388 prot_G00557 [chloroplast] + 0.00334461 prot_G00950 [chloroplast] + 0.00747528 prot_G00967 [chloroplast] + 0.0106338 prot_G01351 [chloroplast] + 0.0033811 prot_G01628 [chloroplast] + 0.0118793 prot_G01629 [chloroplast] + 0.0170967 prot_G01663 [chloroplast] + 0.0254697 prot_G01688 [chloroplast] + 0.0144323 prot_P56761 [chloroplast] + 0.00342562 prot_P56779 [chloroplast] + 0.00150243 prot_P56781 [chloroplast] + 0.0025454 prot_P56782 [chloroplast] + 0.00239724 prot_P56790 [chloroplast] + 0.00163125 prot_P60129 [chloroplast] + 0.00139477 prot_P61839 [chloroplast] + 0.00161446 prot_P62095 [chloroplast] + 0.00152104 prot_P62100 [chloroplast] + 0.00138054 prot_P62109 [chloroplast] + 0.00172321 prot_P62113 [chloroplast] -> O2, oxygen [chloroplast] + 4 H+, proton [thylakoidLumen] + 2 Plastoquinol-9 [chloroplast]
   Genes: ATZin9_CG10200 and ATZin9_CG10860 and ATZin9_CG10870 and ATZin9_CG11140 and AtCg00070 and AtCg00080 and AtCg00220 and AtCg00270 and AtCg00300 and AtCg00550 and AtCg00560 and AtCg00570 and AtCg00580 and AtCg00690 and AtCg00700 and ATZin9_1G15510 and ATZin9_1G42340 and ATZin9_1G59980 and ATZin9_1G70640 and ATZin9_2G15290 and ATZin9_2G30920 and ATZin9_3G30300 and ATZin9_4G14790 and ATZin9_5G64690

196. photosystem II (PSII_h_EXP_23), EC 1.10.3.9
   2 H2O, water [chloroplast] + 4 H+, proton [chloroplast] + 4 Photon [chloroplast] + 2 Plastoquinone-9 [chloroplast] + 0.00585607 prot_G00178 [chloroplast] + 0.00847227 prot_G00239 [chloroplast] + 0.0043989 prot_G00309 [chloroplast] + 0.00851752 prot_G00338 [chloroplast] + 0.00354605 prot_G00453 [chloroplast] + 0.00411388 prot_G00557 [chloroplast] + 0.00334461 prot_G00950 [chloroplast] + 0.00721216 prot_G01160 [chloroplast] + 0.0106338 prot_G01351 [chloroplast] + 0.0118793 prot_G01629 [chloroplast] + 0.0170967 prot_G01663 [chloroplast] + 0.0033811 prot_G01681 [chloroplast] + 0.0254697 prot_G01688 [chloroplast] + 0.0144323 prot_P56761 [chloroplast] + 0.00342562 prot_P56779 [chloroplast] + 0.00150243 prot_P56781 [chloroplast] + 0.0025454 prot_P56782 [chloroplast] + 0.00239724 prot_P56790 [chloroplast] + 0.00163125 prot_P60129 [chloroplast] + 0.00139477 prot_P61839 [chloroplast] + 0.00161446 prot_P62095 [chloroplast] + 0.00152104 prot_P62100 [chloroplast] + 0.00138054 prot_P62109 [chloroplast] + 0.00172321 prot_P62113 [chloroplast] -> O2, oxygen [chloroplast] + 4 H+, proton [thylakoidLumen] + 2 Plastoquinol-9 [chloroplast]
   Genes: ATZin9_CG10200 and ATZin9_CG10860 and ATZin9_CG10940 and ATZin9_CG11140 and AtCg00070 and AtCg00080 and AtCg00220 and AtCg00270 and AtCg00300 and AtCg00550 and AtCg00560 and AtCg00570 and AtCg00580 and AtCg00690 and AtCg00700 and ATZin9_1G15510 and ATZin9_1G42340 and ATZin9_1G59980 and ATZin9_1G70640 and ATZin9_2G15290 and ATZin9_2G30920 and ATZin9_3G30300 and ATZin9_4G28790 and ATZin9_5G64690

197. photosystem II (PSII_h_EXP_230), EC 1.10.3.9
   2 H2O, water [chloroplast] + 4 H+, proton [chloroplast] + 4 Photon [chloroplast] + 2 Plastoquinone-9 [chloroplast] + 0.00585607 prot_G00178 [chloroplast] + 0.00847227 prot_G00239 [chloroplast] + 0.0043989 prot_G00309 [chloroplast] + 0.00851752 prot_G00338 [chloroplast] + 0.00354605 prot_G00453 [chloroplast] + 0.00411388 prot_G00557 [chloroplast] + 0.00334461 prot_G00950 [chloroplast] + 0.00747528 prot_G00967 [chloroplast] + 0.0106338 prot_G01351 [chloroplast] + 0.0033811 prot_G01624 [chloroplast] + 0.0118793 prot_G01629 [chloroplast] + 0.0170967 prot_G01652 [chloroplast] + 0.0254697 prot_G01688 [chloroplast] + 0.0144323 prot_P56761 [chloroplast] + 0.00342562 prot_P56779 [chloroplast] + 0.00150243 prot_P56781 [chloroplast] + 0.0025454 prot_P56782 [chloroplast] + 0.00239724 prot_P56790 [chloroplast] + 0.00163125 prot_P60129 [chloroplast] + 0.00139477 prot_P61839 [chloroplast] + 0.00161446 prot_P62095 [chloroplast] + 0.00152104 prot_P62100 [chloroplast] + 0.00138054 prot_P62109 [chloroplast] + 0.00172321 prot_P62113 [chloroplast] -> O2, oxygen [chloroplast] + 4 H+, proton [thylakoidLumen] + 2 Plastoquinol-9 [chloroplast]
   Genes: ATZin9_CG10200 and ATZin9_CG10800 and ATZin9_CG10930 and ATZin9_CG11140 and AtCg00070 and AtCg00080 and AtCg00220 and AtCg00270 and AtCg00300 and AtCg00550 and AtCg00560 and AtCg00570 and AtCg00580 and AtCg00690 and AtCg00700 and ATZin9_1G15510 and ATZin9_1G42340 and ATZin9_1G59980 and ATZin9_1G70640 and ATZin9_2G15290 and ATZin9_2G30920 and ATZin9_3G30300 and ATZin9_4G14790 and ATZin9_5G64690

198. photosystem II (PSII_h_EXP_231), EC 1.10.3.9
   2 H2O, water [chloroplast] + 4 H+, proton [chloroplast] + 4 Photon [chloroplast] + 2 Plastoquinone-9 [chloroplast] + 0.00585607 prot_G00178 [chloroplast] + 0.00847227 prot_G00239 [chloroplast] + 0.0043989 prot_G00309 [chloroplast] + 0.00851752 prot_G00338 [chloroplast] + 0.00354605 prot_G00453 [chloroplast] + 0.00411388 prot_G00557 [chloroplast] + 0.00334461 prot_G00950 [chloroplast] + 0.00747528 prot_G00967 [chloroplast] + 0.0106338 prot_G01351 [chloroplast] + 0.0118793 prot_G01629 [chloroplast] + 0.0033811 prot_G01681 [chloroplast] + 0.0170967 prot_G01684 [chloroplast] + 0.0254697 prot_G01688 [chloroplast] + 0.0144323 prot_P56761 [chloroplast] + 0.00342562 prot_P56779 [chloroplast] + 0.00150243 prot_P56781 [chloroplast] + 0.0025454 prot_P56782 [chloroplast] + 0.00239724 prot_P56790 [chloroplast] + 0.00163125 prot_P60129 [chloroplast] + 0.00139477 prot_P61839 [chloroplast] + 0.00161446 prot_P62095 [chloroplast] + 0.00152104 prot_P62100 [chloroplast] + 0.00138054 prot_P62109 [chloroplast] + 0.00172321 prot_P62113 [chloroplast] -> O2, oxygen [chloroplast] + 4 H+, proton [thylakoidLumen] + 2 Plastoquinol-9 [chloroplast]
   Genes: ATZin9_CG10200 and ATZin9_CG10790 and ATZin9_CG10940 and ATZin9_CG11140 and AtCg00070 and AtCg00080 and AtCg00220 and AtCg00270 and AtCg00300 and AtCg00550 and AtCg00560 and AtCg00570 and AtCg00580 and AtCg00690 and AtCg00700 and ATZin9_1G15510 and ATZin9_1G42340 and ATZin9_1G59980 and ATZin9_1G70640 and ATZin9_2G15290 and ATZin9_2G30920 and ATZin9_3G30300 and ATZin9_4G14790 and ATZin9_5G64690

199. photosystem II (PSII_h_EXP_232), EC 1.10.3.9
   2 H2O, water [chloroplast] + 4 H+, proton [chloroplast] + 4 Photon [chloroplast] + 2 Plastoquinone-9 [chloroplast] + 0.00585607 prot_G00178 [chloroplast] + 0.00847227 prot_G00239 [chloroplast] + 0.0043989 prot_G00309 [chloroplast] + 0.00851752 prot_G00338 [chloroplast] + 0.00354605 prot_G00453 [chloroplast] + 0.00411388 prot_G00557 [chloroplast] + 0.00334461 prot_G00950 [chloroplast] + 0.00747528 prot_G00967 [chloroplast] + 0.0106338 prot_G01351 [chloroplast] + 0.0230915 prot_G01582 [chloroplast] + 0.0118793 prot_G01629 [chloroplast] + 0.0170967 prot_G01652 [chloroplast] + 0.0033811 prot_G01680 [chloroplast] + 0.0144323 prot_P56761 [chloroplast] + 0.00342562 prot_P56779 [chloroplast] + 0.00150243 prot_P56781 [chloroplast] + 0.0025454 prot_P56782 [chloroplast] + 0.00239724 prot_P56790 [chloroplast] + 0.00163125 prot_P60129 [chloroplast] + 0.00139477 prot_P61839 [chloroplast] + 0.00161446 prot_P62095 [chloroplast] + 0.00152104 prot_P62100 [chloroplast] + 0.00138054 prot_P62109 [chloroplast] + 0.00172321 prot_P62113 [chloroplast] -> O2, oxygen [chloroplast] + 4 H+, proton [thylakoidLumen] + 2 Plastoquinol-9 [chloroplast]
   Genes: ATZin9_CG10440 and ATZin9_CG10550 and ATZin9_CG10930 and ATZin9_CG11140 and AtCg00070 and AtCg00080 and AtCg00220 and AtCg00270 and AtCg00300 and AtCg00550 and AtCg00560 and AtCg00570 and AtCg00580 and AtCg00690 and AtCg00700 and ATZin9_1G15510 and ATZin9_1G42340 and ATZin9_1G59980 and ATZin9_1G70640 and ATZin9_2G15290 and ATZin9_2G30920 and ATZin9_3G30300 and ATZin9_4G14790 and ATZin9_5G64690

200. photosystem II (PSII_h_EXP_233), EC 1.10.3.9
   2 H2O, water [chloroplast] + 4 H+, proton [chloroplast] + 4 Photon [chloroplast] + 2 Plastoquinone-9 [chloroplast] + 0.00585607 prot_G00178 [chloroplast] + 0.00847227 prot_G00239 [chloroplast] + 0.0043989 prot_G00309 [chloroplast] + 0.00851752 prot_G00338 [chloroplast] + 0.00354605 prot_G00453 [chloroplast] + 0.00411388 prot_G00557 [chloroplast] + 0.00334461 prot_G00950 [chloroplast] + 0.00747528 prot_G00967 [chloroplast] + 0.0106338 prot_G01351 [chloroplast] + 0.0170967 prot_G01575 [chloroplast] + 0.0230915 prot_G01582 [chloroplast] + 0.0118793 prot_G01629 [chloroplast] + 0.0033811 prot_G01681 [chloroplast] + 0.0144323 prot_P56761 [chloroplast] + 0.00342562 prot_P56779 [chloroplast] + 0.00150243 prot_P56781 [chloroplast] + 0.0025454 prot_P56782 [chloroplast] + 0.00239724 prot_P56790 [chloroplast] + 0.00163125 prot_P60129 [chloroplast] + 0.00139477 prot_P61839 [chloroplast] + 0.00161446 prot_P62095 [chloroplast] + 0.00152104 prot_P62100 [chloroplast] + 0.00138054 prot_P62109 [chloroplast] + 0.00172321 prot_P62113 [chloroplast] -> O2, oxygen [chloroplast] + 4 H+, proton [thylakoidLumen] + 2 Plastoquinol-9 [chloroplast]
   Genes: ATZin9_CG10440 and ATZin9_CG10540 and ATZin9_CG10940 and ATZin9_CG11140 and AtCg00070 and AtCg00080 and AtCg00220 and AtCg00270 and AtCg00300 and AtCg00550 and AtCg00560 and AtCg00570 and AtCg00580 and AtCg00690 and AtCg00700 and ATZin9_1G15510 and ATZin9_1G42340 and ATZin9_1G59980 and ATZin9_1G70640 and ATZin9_2G15290 and ATZin9_2G30920 and ATZin9_3G30300 and ATZin9_4G14790 and ATZin9_5G64690

201. photosystem II (PSII_h_EXP_234), EC 1.10.3.9
   2 H2O, water [chloroplast] + 4 H+, proton [chloroplast] + 4 Photon [chloroplast] + 2 Plastoquinone-9 [chloroplast] + 0.00585607 prot_G00178 [chloroplast] + 0.00847227 prot_G00239 [chloroplast] + 0.0043989 prot_G00309 [chloroplast] + 0.00851752 prot_G00338 [chloroplast] + 0.00354605 prot_G00453 [chloroplast] + 0.00411388 prot_G00557 [chloroplast] + 0.00334461 prot_G00950 [chloroplast] + 0.00747528 prot_G00967 [chloroplast] + 0.0106338 prot_G01351 [chloroplast] + 0.0033811 prot_G01624 [chloroplast] + 0.0118793 prot_G01639 [chloroplast] + 0.0170967 prot_G01663 [chloroplast] + 0.0254697 prot_G01688 [chloroplast] + 0.0144323 prot_P56761 [chloroplast] + 0.00342562 prot_P56779 [chloroplast] + 0.00150243 prot_P56781 [chloroplast] + 0.0025454 prot_P56782 [chloroplast] + 0.00239724 prot_P56790 [chloroplast] + 0.00163125 prot_P60129 [chloroplast] + 0.00139477 prot_P61839 [chloroplast] + 0.00161446 prot_P62095 [chloroplast] + 0.00152104 prot_P62100 [chloroplast] + 0.00138054 prot_P62109 [chloroplast] + 0.00172321 prot_P62113 [chloroplast] -> O2, oxygen [chloroplast] + 4 H+, proton [thylakoidLumen] + 2 Plastoquinol-9 [chloroplast]
   Genes: ATZin9_CG10200 and ATZin9_CG10800 and ATZin9_CG10860 and ATZin9_CG11200 and AtCg00070 and AtCg00080 and AtCg00220 and AtCg00270 and AtCg00300 and AtCg00550 and AtCg00560 and AtCg00570 and AtCg00580 and AtCg00690 and AtCg00700 and ATZin9_1G15510 and ATZin9_1G42340 and ATZin9_1G59980 and ATZin9_1G70640 and ATZin9_2G15290 and ATZin9_2G30920 and ATZin9_3G30300 and ATZin9_4G14790 and ATZin9_5G64690

202. photosystem II (PSII_h_EXP_235), EC 1.10.3.9
   2 H2O, water [chloroplast] + 4 H+, proton [chloroplast] + 4 Photon [chloroplast] + 2 Plastoquinone-9 [chloroplast] + 0.00585607 prot_G00178 [chloroplast] + 0.00847227 prot_G00239 [chloroplast] + 0.0043989 prot_G00309 [chloroplast] + 0.00851752 prot_G00338 [chloroplast] + 0.00354605 prot_G00453 [chloroplast] + 0.00411388 prot_G00557 [chloroplast] + 0.00334461 prot_G00950 [chloroplast] + 0.00747528 prot_G00967 [chloroplast] + 0.0106338 prot_G01351 [chloroplast] + 0.0033811 prot_G01628 [chloroplast] + 0.0118793 prot_G01639 [chloroplast] + 0.0170967 prot_G01684 [chloroplast] + 0.0254697 prot_G01688 [chloroplast] + 0.0144323 prot_P56761 [chloroplast] + 0.00342562 prot_P56779 [chloroplast] + 0.00150243 prot_P56781 [chloroplast] + 0.0025454 prot_P56782 [chloroplast] + 0.00239724 prot_P56790 [chloroplast] + 0.00163125 prot_P60129 [chloroplast] + 0.00139477 prot_P61839 [chloroplast] + 0.00161446 prot_P62095 [chloroplast] + 0.00152104 prot_P62100 [chloroplast] + 0.00138054 prot_P62109 [chloroplast] + 0.00172321 prot_P62113 [chloroplast] -> O2, oxygen [chloroplast] + 4 H+, proton [thylakoidLumen] + 2 Plastoquinol-9 [chloroplast]
   Genes: ATZin9_CG10200 and ATZin9_CG10790 and ATZin9_CG10870 and ATZin9_CG11200 and AtCg00070 and AtCg00080 and AtCg00220 and AtCg00270 and AtCg00300 and AtCg00550 and AtCg00560 and AtCg00570 and AtCg00580 and AtCg00690 and AtCg00700 and ATZin9_1G15510 and ATZin9_1G42340 and ATZin9_1G59980 and ATZin9_1G70640 and ATZin9_2G15290 and ATZin9_2G30920 and ATZin9_3G30300 and ATZin9_4G14790 and ATZin9_5G64690

203. photosystem II (PSII_h_EXP_236), EC 1.10.3.9
   2 H2O, water [chloroplast] + 4 H+, proton [chloroplast] + 4 Photon [chloroplast] + 2 Plastoquinone-9 [chloroplast] + 0.00585607 prot_G00178 [chloroplast] + 0.00847227 prot_G00239 [chloroplast] + 0.0043989 prot_G00309 [chloroplast] + 0.00851752 prot_G00338 [chloroplast] + 0.00354605 prot_G00453 [chloroplast] + 0.00411388 prot_G00557 [chloroplast] + 0.00334461 prot_G00950 [chloroplast] + 0.00747528 prot_G00967 [chloroplast] + 0.0106338 prot_G01351 [chloroplast] + 0.0230915 prot_G01582 [chloroplast] + 0.0118793 prot_G01639 [chloroplast] + 0.0170967 prot_G01663 [chloroplast] + 0.0033811 prot_G01680 [chloroplast] + 0.0144323 prot_P56761 [chloroplast] + 0.00342562 prot_P56779 [chloroplast] + 0.00150243 prot_P56781 [chloroplast] + 0.0025454 prot_P56782 [chloroplast] + 0.00239724 prot_P56790 [chloroplast] + 0.00163125 prot_P60129 [chloroplast] + 0.00139477 prot_P61839 [chloroplast] + 0.00161446 prot_P62095 [chloroplast] + 0.00152104 prot_P62100 [chloroplast] + 0.00138054 prot_P62109 [chloroplast] + 0.00172321 prot_P62113 [chloroplast] -> O2, oxygen [chloroplast] + 4 H+, proton [thylakoidLumen] + 2 Plastoquinol-9 [chloroplast]
   Genes: ATZin9_CG10440 and ATZin9_CG10550 and ATZin9_CG10860 and ATZin9_CG11200 and AtCg00070 and AtCg00080 and AtCg00220 and AtCg00270 and AtCg00300 and AtCg00550 and AtCg00560 and AtCg00570 and AtCg00580 and AtCg00690 and AtCg00700 and ATZin9_1G15510 and ATZin9_1G42340 and ATZin9_1G59980 and ATZin9_1G70640 and ATZin9_2G15290 and ATZin9_2G30920 and ATZin9_3G30300 and ATZin9_4G14790 and ATZin9_5G64690

204. photosystem II (PSII_h_EXP_237), EC 1.10.3.9
   2 H2O, water [chloroplast] + 4 H+, proton [chloroplast] + 4 Photon [chloroplast] + 2 Plastoquinone-9 [chloroplast] + 0.00585607 prot_G00178 [chloroplast] + 0.00847227 prot_G00239 [chloroplast] + 0.0043989 prot_G00309 [chloroplast] + 0.00851752 prot_G00338 [chloroplast] + 0.00354605 prot_G00453 [chloroplast] + 0.00411388 prot_G00557 [chloroplast] + 0.00334461 prot_G00950 [chloroplast] + 0.00747528 prot_G00967 [chloroplast] + 0.0106338 prot_G01351 [chloroplast] + 0.0170967 prot_G01575 [chloroplast] + 0.0230915 prot_G01582 [chloroplast] + 0.0033811 prot_G01628 [chloroplast] + 0.0118793 prot_G01639 [chloroplast] + 0.0144323 prot_P56761 [chloroplast] + 0.00342562 prot_P56779 [chloroplast] + 0.00150243 prot_P56781 [chloroplast] + 0.0025454 prot_P56782 [chloroplast] + 0.00239724 prot_P56790 [chloroplast] + 0.00163125 prot_P60129 [chloroplast] + 0.00139477 prot_P61839 [chloroplast] + 0.00161446 prot_P62095 [chloroplast] + 0.00152104 prot_P62100 [chloroplast] + 0.00138054 prot_P62109 [chloroplast] + 0.00172321 prot_P62113 [chloroplast] -> O2, oxygen [chloroplast] + 4 H+, proton [thylakoidLumen] + 2 Plastoquinol-9 [chloroplast]
   Genes: ATZin9_CG10440 and ATZin9_CG10540 and ATZin9_CG10870 and ATZin9_CG11200 and AtCg00070 and AtCg00080 and AtCg00220 and AtCg00270 and AtCg00300 and AtCg00550 and AtCg00560 and AtCg00570 and AtCg00580 and AtCg00690 and AtCg00700 and ATZin9_1G15510 and ATZin9_1G42340 and ATZin9_1G59980 and ATZin9_1G70640 and ATZin9_2G15290 and ATZin9_2G30920 and ATZin9_3G30300 and ATZin9_4G14790 and ATZin9_5G64690

205. photosystem II (PSII_h_EXP_238), EC 1.10.3.9
   2 H2O, water [chloroplast] + 4 H+, proton [chloroplast] + 4 Photon [chloroplast] + 2 Plastoquinone-9 [chloroplast] + 0.00585607 prot_G00178 [chloroplast] + 0.00847227 prot_G00239 [chloroplast] + 0.0043989 prot_G00309 [chloroplast] + 0.00851752 prot_G00338 [chloroplast] + 0.00354605 prot_G00453 [chloroplast] + 0.00411388 prot_G00557 [chloroplast] + 0.00334461 prot_G00950 [chloroplast] + 0.00747528 prot_G00967 [chloroplast] + 0.0106338 prot_G01351 [chloroplast] + 0.0033811 prot_G01624 [chloroplast] + 0.0118793 prot_G01629 [chloroplast] + 0.0170967 prot_G01663 [chloroplast] + 0.0254697 prot_G01688 [chloroplast] + 0.0144323 prot_P56761 [chloroplast] + 0.00342562 prot_P56779 [chloroplast] + 0.00150243 prot_P56781 [chloroplast] + 0.0025454 prot_P56782 [chloroplast] + 0.00239724 prot_P56790 [chloroplast] + 0.00163125 prot_P60129 [chloroplast] + 0.00139477 prot_P61839 [chloroplast] + 0.00161446 prot_P62095 [chloroplast] + 0.00152104 prot_P62100 [chloroplast] + 0.00138054 prot_P62109 [chloroplast] + 0.00172321 prot_P62113 [chloroplast] -> O2, oxygen [chloroplast] + 4 H+, proton [thylakoidLumen] + 2 Plastoquinol-9 [chloroplast]
   Genes: ATZin9_CG10200 and ATZin9_CG10800 and ATZin9_CG10860 and ATZin9_CG11140 and AtCg00070 and AtCg00080 and AtCg00220 and AtCg00270 and AtCg00300 and AtCg00550 and AtCg00560 and AtCg00570 and AtCg00580 and AtCg00690 and AtCg00700 and ATZin9_1G15510 and ATZin9_1G42340 and ATZin9_1G59980 and ATZin9_1G70640 and ATZin9_2G15290 and ATZin9_2G30920 and ATZin9_3G30300 and ATZin9_4G14790 and ATZin9_5G64690

206. photosystem II (PSII_h_EXP_239), EC 1.10.3.9
   2 H2O, water [chloroplast] + 4 H+, proton [chloroplast] + 4 Photon [chloroplast] + 2 Plastoquinone-9 [chloroplast] + 0.00585607 prot_G00178 [chloroplast] + 0.00847227 prot_G00239 [chloroplast] + 0.0043989 prot_G00309 [chloroplast] + 0.00851752 prot_G00338 [chloroplast] + 0.00354605 prot_G00453 [chloroplast] + 0.00411388 prot_G00557 [chloroplast] + 0.00334461 prot_G00950 [chloroplast] + 0.00747528 prot_G00967 [chloroplast] + 0.0106338 prot_G01351 [chloroplast] + 0.0033811 prot_G01628 [chloroplast] + 0.0118793 prot_G01629 [chloroplast] + 0.0170967 prot_G01684 [chloroplast] + 0.0254697 prot_G01688 [chloroplast] + 0.0144323 prot_P56761 [chloroplast] + 0.00342562 prot_P56779 [chloroplast] + 0.00150243 prot_P56781 [chloroplast] + 0.0025454 prot_P56782 [chloroplast] + 0.00239724 prot_P56790 [chloroplast] + 0.00163125 prot_P60129 [chloroplast] + 0.00139477 prot_P61839 [chloroplast] + 0.00161446 prot_P62095 [chloroplast] + 0.00152104 prot_P62100 [chloroplast] + 0.00138054 prot_P62109 [chloroplast] + 0.00172321 prot_P62113 [chloroplast] -> O2, oxygen [chloroplast] + 4 H+, proton [thylakoidLumen] + 2 Plastoquinol-9 [chloroplast]
   Genes: ATZin9_CG10200 and ATZin9_CG10790 and ATZin9_CG10870 and ATZin9_CG11140 and AtCg00070 and AtCg00080 and AtCg00220 and AtCg00270 and AtCg00300 and AtCg00550 and AtCg00560 and AtCg00570 and AtCg00580 and AtCg00690 and AtCg00700 and ATZin9_1G15510 and ATZin9_1G42340 and ATZin9_1G59980 and ATZin9_1G70640 and ATZin9_2G15290 and ATZin9_2G30920 and ATZin9_3G30300 and ATZin9_4G14790 and ATZin9_5G64690

207. photosystem II (PSII_h_EXP_24), EC 1.10.3.9
   2 H2O, water [chloroplast] + 4 H+, proton [chloroplast] + 4 Photon [chloroplast] + 2 Plastoquinone-9 [chloroplast] + 0.00585607 prot_G00178 [chloroplast] + 0.00847227 prot_G00239 [chloroplast] + 0.0043989 prot_G00309 [chloroplast] + 0.00851752 prot_G00338 [chloroplast] + 0.00354605 prot_G00453 [chloroplast] + 0.00411388 prot_G00557 [chloroplast] + 0.00334461 prot_G00950 [chloroplast] + 0.00721216 prot_G01160 [chloroplast] + 0.0106338 prot_G01351 [chloroplast] + 0.0033811 prot_G01628 [chloroplast] + 0.0118793 prot_G01639 [chloroplast] + 0.0170967 prot_G01663 [chloroplast] + 0.0254697 prot_G01688 [chloroplast] + 0.0144323 prot_P56761 [chloroplast] + 0.00342562 prot_P56779 [chloroplast] + 0.00150243 prot_P56781 [chloroplast] + 0.0025454 prot_P56782 [chloroplast] + 0.00239724 prot_P56790 [chloroplast] + 0.00163125 prot_P60129 [chloroplast] + 0.00139477 prot_P61839 [chloroplast] + 0.00161446 prot_P62095 [chloroplast] + 0.00152104 prot_P62100 [chloroplast] + 0.00138054 prot_P62109 [chloroplast] + 0.00172321 prot_P62113 [chloroplast] -> O2, oxygen [chloroplast] + 4 H+, proton [thylakoidLumen] + 2 Plastoquinol-9 [chloroplast]
   Genes: ATZin9_CG10200 and ATZin9_CG10860 and ATZin9_CG10870 and ATZin9_CG11200 and AtCg00070 and AtCg00080 and AtCg00220 and AtCg00270 and AtCg00300 and AtCg00550 and AtCg00560 and AtCg00570 and AtCg00580 and AtCg00690 and AtCg00700 and ATZin9_1G15510 and ATZin9_1G42340 and ATZin9_1G59980 and ATZin9_1G70640 and ATZin9_2G15290 and ATZin9_2G30920 and ATZin9_3G30300 and ATZin9_4G28790 and ATZin9_5G64690

208. photosystem II (PSII_h_EXP_240), EC 1.10.3.9
   2 H2O, water [chloroplast] + 4 H+, proton [chloroplast] + 4 Photon [chloroplast] + 2 Plastoquinone-9 [chloroplast] + 0.00585607 prot_G00178 [chloroplast] + 0.00847227 prot_G00239 [chloroplast] + 0.0043989 prot_G00309 [chloroplast] + 0.00851752 prot_G00338 [chloroplast] + 0.00354605 prot_G00453 [chloroplast] + 0.00411388 prot_G00557 [chloroplast] + 0.00334461 prot_G00950 [chloroplast] + 0.00747528 prot_G00967 [chloroplast] + 0.0106338 prot_G01351 [chloroplast] + 0.0230915 prot_G01582 [chloroplast] + 0.0118793 prot_G01629 [chloroplast] + 0.0170967 prot_G01663 [chloroplast] + 0.0033811 prot_G01680 [chloroplast] + 0.0144323 prot_P56761 [chloroplast] + 0.00342562 prot_P56779 [chloroplast] + 0.00150243 prot_P56781 [chloroplast] + 0.0025454 prot_P56782 [chloroplast] + 0.00239724 prot_P56790 [chloroplast] + 0.00163125 prot_P60129 [chloroplast] + 0.00139477 prot_P61839 [chloroplast] + 0.00161446 prot_P62095 [chloroplast] + 0.00152104 prot_P62100 [chloroplast] + 0.00138054 prot_P62109 [chloroplast] + 0.00172321 prot_P62113 [chloroplast] -> O2, oxygen [chloroplast] + 4 H+, proton [thylakoidLumen] + 2 Plastoquinol-9 [chloroplast]
   Genes: ATZin9_CG10440 and ATZin9_CG10550 and ATZin9_CG10860 and ATZin9_CG11140 and AtCg00070 and AtCg00080 and AtCg00220 and AtCg00270 and AtCg00300 and AtCg00550 and AtCg00560 and AtCg00570 and AtCg00580 and AtCg00690 and AtCg00700 and ATZin9_1G15510 and ATZin9_1G42340 and ATZin9_1G59980 and ATZin9_1G70640 and ATZin9_2G15290 and ATZin9_2G30920 and ATZin9_3G30300 and ATZin9_4G14790 and ATZin9_5G64690

209. photosystem II (PSII_h_EXP_241), EC 1.10.3.9
   2 H2O, water [chloroplast] + 4 H+, proton [chloroplast] + 4 Photon [chloroplast] + 2 Plastoquinone-9 [chloroplast] + 0.00585607 prot_G00178 [chloroplast] + 0.00847227 prot_G00239 [chloroplast] + 0.0043989 prot_G00309 [chloroplast] + 0.00851752 prot_G00338 [chloroplast] + 0.00354605 prot_G00453 [chloroplast] + 0.00411388 prot_G00557 [chloroplast] + 0.00334461 prot_G00950 [chloroplast] + 0.00747528 prot_G00967 [chloroplast] + 0.0106338 prot_G01351 [chloroplast] + 0.0170967 prot_G01575 [chloroplast] + 0.0230915 prot_G01582 [chloroplast] + 0.0033811 prot_G01628 [chloroplast] + 0.0118793 prot_G01629 [chloroplast] + 0.0144323 prot_P56761 [chloroplast] + 0.00342562 prot_P56779 [chloroplast] + 0.00150243 prot_P56781 [chloroplast] + 0.0025454 prot_P56782 [chloroplast] + 0.00239724 prot_P56790 [chloroplast] + 0.00163125 prot_P60129 [chloroplast] + 0.00139477 prot_P61839 [chloroplast] + 0.00161446 prot_P62095 [chloroplast] + 0.00152104 prot_P62100 [chloroplast] + 0.00138054 prot_P62109 [chloroplast] + 0.00172321 prot_P62113 [chloroplast] -> O2, oxygen [chloroplast] + 4 H+, proton [thylakoidLumen] + 2 Plastoquinol-9 [chloroplast]
   Genes: ATZin9_CG10440 and ATZin9_CG10540 and ATZin9_CG10870 and ATZin9_CG11140 and AtCg00070 and AtCg00080 and AtCg00220 and AtCg00270 and AtCg00300 and AtCg00550 and AtCg00560 and AtCg00570 and AtCg00580 and AtCg00690 and AtCg00700 and ATZin9_1G15510 and ATZin9_1G42340 and ATZin9_1G59980 and ATZin9_1G70640 and ATZin9_2G15290 and ATZin9_2G30920 and ATZin9_3G30300 and ATZin9_4G14790 and ATZin9_5G64690

210. photosystem II (PSII_h_EXP_242), EC 1.10.3.9
   2 H2O, water [chloroplast] + 4 H+, proton [chloroplast] + 4 Photon [chloroplast] + 2 Plastoquinone-9 [chloroplast] + 0.00585607 prot_G00178 [chloroplast] + 0.00847227 prot_G00239 [chloroplast] + 0.0043989 prot_G00309 [chloroplast] + 0.00851752 prot_G00338 [chloroplast] + 0.00354605 prot_G00453 [chloroplast] + 0.00411388 prot_G00557 [chloroplast] + 0.00334461 prot_G00950 [chloroplast] + 0.00747528 prot_G00967 [chloroplast] + 0.0106338 prot_G01351 [chloroplast] + 0.0033811 prot_G01624 [chloroplast] + 0.0118793 prot_G01639 [chloroplast] + 0.0170967 prot_G01684 [chloroplast] + 0.0254697 prot_G01688 [chloroplast] + 0.0144323 prot_P56761 [chloroplast] + 0.00342562 prot_P56779 [chloroplast] + 0.00150243 prot_P56781 [chloroplast] + 0.0025454 prot_P56782 [chloroplast] + 0.00239724 prot_P56790 [chloroplast] + 0.00163125 prot_P60129 [chloroplast] + 0.00139477 prot_P61839 [chloroplast] + 0.00161446 prot_P62095 [chloroplast] + 0.00152104 prot_P62100 [chloroplast] + 0.00138054 prot_P62109 [chloroplast] + 0.00172321 prot_P62113 [chloroplast] -> O2, oxygen [chloroplast] + 4 H+, proton [thylakoidLumen] + 2 Plastoquinol-9 [chloroplast]
   Genes: ATZin9_CG10200 and ATZin9_CG10790 and ATZin9_CG10800 and ATZin9_CG11200 and AtCg00070 and AtCg00080 and AtCg00220 and AtCg00270 and AtCg00300 and AtCg00550 and AtCg00560 and AtCg00570 and AtCg00580 and AtCg00690 and AtCg00700 and ATZin9_1G15510 and ATZin9_1G42340 and ATZin9_1G59980 and ATZin9_1G70640 and ATZin9_2G15290 and ATZin9_2G30920 and ATZin9_3G30300 and ATZin9_4G14790 and ATZin9_5G64690

211. photosystem II (PSII_h_EXP_243), EC 1.10.3.9
   2 H2O, water [chloroplast] + 4 H+, proton [chloroplast] + 4 Photon [chloroplast] + 2 Plastoquinone-9 [chloroplast] + 0.00585607 prot_G00178 [chloroplast] + 0.00847227 prot_G00239 [chloroplast] + 0.0043989 prot_G00309 [chloroplast] + 0.00851752 prot_G00338 [chloroplast] + 0.00354605 prot_G00453 [chloroplast] + 0.00411388 prot_G00557 [chloroplast] + 0.00334461 prot_G00950 [chloroplast] + 0.00747528 prot_G00967 [chloroplast] + 0.0106338 prot_G01351 [chloroplast] + 0.0230915 prot_G01582 [chloroplast] + 0.0118793 prot_G01639 [chloroplast] + 0.0033811 prot_G01680 [chloroplast] + 0.0170967 prot_G01684 [chloroplast] + 0.0144323 prot_P56761 [chloroplast] + 0.00342562 prot_P56779 [chloroplast] + 0.00150243 prot_P56781 [chloroplast] + 0.0025454 prot_P56782 [chloroplast] + 0.00239724 prot_P56790 [chloroplast] + 0.00163125 prot_P60129 [chloroplast] + 0.00139477 prot_P61839 [chloroplast] + 0.00161446 prot_P62095 [chloroplast] + 0.00152104 prot_P62100 [chloroplast] + 0.00138054 prot_P62109 [chloroplast] + 0.00172321 prot_P62113 [chloroplast] -> O2, oxygen [chloroplast] + 4 H+, proton [thylakoidLumen] + 2 Plastoquinol-9 [chloroplast]
   Genes: ATZin9_CG10440 and ATZin9_CG10550 and ATZin9_CG10790 and ATZin9_CG11200 and AtCg00070 and AtCg00080 and AtCg00220 and AtCg00270 and AtCg00300 and AtCg00550 and AtCg00560 and AtCg00570 and AtCg00580 and AtCg00690 and AtCg00700 and ATZin9_1G15510 and ATZin9_1G42340 and ATZin9_1G59980 and ATZin9_1G70640 and ATZin9_2G15290 and ATZin9_2G30920 and ATZin9_3G30300 and ATZin9_4G14790 and ATZin9_5G64690